EMBL GEMs Rhodococcus fascians D188: Folate biosynthesis
Organism: Rhodococcus fascians D188
3 reactions and 2 genes.
The model file names no subsystems; reactions are grouped by the subsystem or pathway that their identifiers have in BiGG, VMH, KEGG or MetaCyc, so a group may be only a fragment of its pathway.

1. Dihydroneopterin aldolase (DHNPA_1)
   Dihydroneopterin => Glycolaldehyde + 2 Amino 4 hydroxy 6 hydroxymethyl 7 8 dihydropteridine  (cytosol)

2. Dihydropteroate synthase (DHPS)
   4-Aminobenzoate + 2 Amino 4 hydroxy 6 hydroxymethyl 7 8 dihydropteridine => Dihydropteroate + H2O  (cytosol)
   Genes: WP_052054773.1

3. PABB, EC 2.6.1.85
   Chorismate + Ammonium => 4-amino-4-deoxychorismate + H2O  (cytosol)
   Genes: WP_032383829.1

Genes: WP_052054773.1, WP_032383829.1